Nucleotide Salvage Pathway in Escherichia coli str. K-12 substr. MG1655
Subsystem of iCH360_with_rpp (MathiasWagner-99/RuBisCO-Oxygenation-Data-analysis), a genome-scale metabolic model of Escherichia coli str. K-12 substr. MG1655. It holds 20 reactions and 18 genes.
The model file names no subsystems; reactions are grouped by the subsystem or pathway that their identifiers have in BiGG, VMH, KEGG or MetaCyc, so a group may be only a fragment of its pathway.

reaction | equation | compartment | EC | gene rule | PMID
Ribonucleoside-diphosphate reductase (ADP) | ADP + Reduced thioredoxin → DADP + H2O + Oxidized thioredoxin | cytosol | 1.17.4.1 | nrdA [b2234] and nrdB [b2235] and (trxA [b3781] or trxC [b2582]) | -
Nucleoside-diphosphate kinase (ATP:dADP) | ATP + DADP ⇌ ADP + DATP | cytosol | 2.7.4.6 | ndk [b2518] or adk [b0474] | -
Ribonucleoside-diphosphate reductase (UDP) | Reduced thioredoxin + UDP → DUDP + H2O + Oxidized thioredoxin | cytosol | 1.17.4.1 | nrdA [b2234] and nrdB [b2235] and (trxA [b3781] or trxC [b2582]) | -
Nucleoside-diphosphate kinase (ATP:dUDP) | ATP + DUDP ⇌ ADP + DUTP | cytosol | 2.7.4.6 | ndk [b2518] or adk [b0474] | -
DUTP diphosphatase | DUTP + H2O → DUMP + H+ + Diphosphate | cytosol | 3.6.1.-, 3.6.1.23, 3.6.1.9 | nudI [b2251] or dut [b3640] | -
Thymidylate synthase | DUMP + 5,10-Methylenetetrahydrofolate → 7,8-Dihydrofolate + DTMP | cytosol | 2.1.1.45 | thyA [b2827] | -
DTMP kinase | ATP + DTMP ⇌ ADP + DTDP | cytosol | 2.7.4.13, 2.7.4.12, 2.7.4.9 | tmk [b1098] | -
Nucleoside-diphosphate kinase (ATP:dTDP) | ATP + DTDP ⇌ ADP + DTTP | cytosol | 2.7.4.6 | adk [b0474] or ndk [b2518] | -
UMP kinase | ATP + UMP ⇌ ADP + UDP | cytosol | 2.7.4.4, 2.7.4.22, 2.7.4.14 | pyrH [b0171] | -
Adenylate kinase | AMP + ATP ⇌ 2 ADP | cytosol | 2.7.4.3 | adk [b0474] | -
Nucleoside-diphosphate kinase (ATP:UDP) | ATP + UDP ⇌ ADP + UTP | cytosol | 2.7.4.6 | adk [b0474] or ndk [b2518] | -
Nucleoside-diphosphate kinase (ATP:GDP) | ATP + GDP ⇌ ADP + GTP | cytosol | 2.7.4.6 | adk [b0474] or ndk [b2518] | -
Guanylate kinase (GMP:ATP) | ATP + GMP ⇌ ADP + GDP | cytosol | 2.7.4.8 | gmk [b3648] | -
Ribonucleoside-diphosphate reductase (ADP) (glutaredoxin) | ADP + Glutaredoxin (reduced) → DADP + Glutaredoxin (oxidized) + H2O | cytosol | - | nrdE [b2675] and nrdF [b2676] and (grxA [b0849] or grxB [b1064] or grxC [b3610]) | -
Ribonucleoside-diphosphate reductase (GDP) (glutaredoxin) | GDP + Glutaredoxin (reduced) → DGDP + Glutaredoxin (oxidized) + H2O | cytosol | - | nrdE [b2675] and nrdF [b2676] and (grxA [b0849] or grxB [b1064] or grxC [b3610]) | -
Nucleoside-diphosphate kinase (ATP:dGDP) | ATP + DGDP ⇌ ADP + DGTP | cytosol | 2.7.4.6 | adk [b0474] or ndk [b2518] | -
Ribonucleoside-diphosphate reductase (GDP) | GDP + Reduced thioredoxin → DGDP + H2O + Oxidized thioredoxin | cytosol | 1.17.4.1 | nrdA [b2234] and nrdB [b2235] and (trxA [b3781] or trxC [b2582]) | -
Nucleoside-triphosphatase (CTP) | CTP + H2O → CDP + H+ + Phosphate | cytosol | 3.6.1.5, 3.6.1.15 | rsgA [b4161] | -
Ribonucleoside-diphosphate reductase (CDP) | CDP + Reduced thioredoxin → DCDP + H2O + Oxidized thioredoxin | cytosol | 1.17.4.1 | nrdA [b2234] and nrdB [b2235] and (trxA [b3781] or trxC [b2582]) | -
Nucleoside-diphosphate kinase (ATP:dCDP) | ATP + DCDP ⇌ ADP + DCTP | cytosol | 2.7.4.6 | adk [b0474] or ndk [b2518] | -

Genes: adk, ndk, nrdA, nrdB, trxA, trxC, thyA, pyrH, tmk, gmk, nrdE, nrdF, grxA, grxB, grxC, nudI, dut, rsgA